# Cardiolipin Biosynthesis CL(i-16:0/i-16:0/a-17:0/a-25:0) (PW467234)

Organism: Homo sapiens
Category: Metabolic

## Description
Cardiolipin (CL) is an important component of the inner mitochondrial membrane where it constitutes about 20% of the total lipid composition. It is essential for the optimal function of numerous enzymes that are involved in mitochondrial energy metabolism (Wikipedia). Cardiolipin biosynthesis occurs mainly in the mitochondria, but there also exists an alternative synthesis route for CDP-diacylglycerol that takes place in the endoplasmic reticulum. This second route may supplement this pathway. All membrane-localized enzymes are coloured dark green in the image. First, dihydroxyacetone phosphate (or glycerone phosphate) from glycolysis is used by the cytosolic enzyme glycerol-3-phosphate dehydrogenase [NAD(+)] to synthesize sn-glycerol 3-phosphate. Second, the mitochondrial outer membrane enzyme glycerol-3-phosphate acyltransferase esterifies an acyl-group to the sn-1 position of sn-glycerol 3-phosphate to form 1-acyl-sn-glycerol 3-phosphate (lysophosphatidic acid or LPA). Third, the enzyme 1-acyl-sn-glycerol-3-phosphate acyltransferase converts LPA into phosphatidic acid (PA or 1,2-diacyl-sn-glycerol 3-phosphate) by esterifying an acyl-group to the sn-2 position of the glycerol backbone. PA is then transferred to the inner mitochondrial membrane to continue cardiolipin synthesis. Fourth, magnesium-dependent phosphatidate cytidylyltransferase catalyzes the conversion of PA into CDP-diacylglycerol. Fifth, CDP-diacylglycerol--glycerol-3-phosphate 3-phosphatidyltransferase synthesizes phosphatidylglycerophosphate (PGP). Sixth, phosphatidylglycerophosphatase and protein-tyrosine phosphatase dephosphorylates PGP to form phosphatidylglycerol (PG). Last, cardiolipin synthase catalyzes the synthesis of cardiolipin by transferring a phosphatidyl group from a second CDP-diacylglycerol to PG. It requires a divalent metal cation cofactor.

## Reactions among these elements
1. Dihydroxyacetone phosphate + NADH => Glycerol 3-phosphate + NAD; catalysed by Glycerol-3-phosphate dehydrogenase [NAD(+)], cytoplasmic (GPD1)

## Proteins
Glycerol-3-phosphate dehydrogenase [NAD(+)], cytoplasmic (GPD1, P21695); 1-Acyl-sn-glycerol-3-phosphate acyltransferase epsilon (AGPAT5, Q9NUQ2); Phosphatidate cytidylyltransferase 2 (CDS2, O95674); CDP-diacylglycerol--glycerol-3-phosphate 3-phosphatidyltransferase, mitochondrial (PGS1, Q32NB8); Phosphatidylglycerophosphatase and protein-tyrosine phosphatase 1 (PTPMT1, Q8WUK0); Cardiolipin synthase (CRLS1, Q9UJA2); Glycerol-3-phosphate acyltransferase

## Genes in the diagram
GPAM

## Metabolites
CDP-DG(a-17:0/a-25:0); CDP-DG(i-16:0/i-16:0); Coenzyme A; Cytidine monophosphate; Cytidine triphosphate; Dihydroxyacetone phosphate; Glycerol 3-phosphate; Hydrogen Ion; Isohexadecanoyl-CoA; NAD; NADH; PG(16:0/16:0); Phosphate; Pyrophosphate; Water

## References
PMID 16678169, PMID 21173190, PMID 22409430, PMID 16460752